Photorhabdus luminescens subsp. laumondii TTO1 SEED model (ModelSEED/ProjectNotebooks): Pterin biosynthesis
Organism: Photorhabdus laumondii subsp. laumondii TTO1
4 reactions and 2 genes.

1. GTP 7,8-8,9-dihydrolase, EC 3.5.4.16
   H2O + GTP => Formamidopyrimidine nucleoside triphosphate  (cytosol)
   Genes: (peg.1458) or (peg.2651)

2. Formamidopyrimidine nucleoside triphosphate 7,8-8,9-dihydrolase, EC 3.5.4.16
   H2O + Formamidopyrimidine nucleoside triphosphate <=> Formate + H+ + 2,5-Diaminopyrimidine nucleoside triphosphate  (cytosol)
   Genes: (peg.1458) or (peg.2651)

3. GTP 7,8-8,9-dihydrolase, EC 3.5.4.16
   2,5-Diaminopyrimidine nucleoside triphosphate <=> 2,5-Diamino-6-(5'-triphosphoryl-3',4'-trihydroxy-2'-oxopentyl)- amino-4-oxopyrimidine  (cytosol)
   Genes: (peg.1458) or (peg.2651)

4. 2-Amino-4-hydroxy-6-(erythro-1,2,3-trihydroxypropyl), EC 3.5.4.16
   2,5-Diamino-6-(5'-triphosphoryl-3',4'-trihydroxy-2'-oxopentyl)- amino-4-oxopyrimidine => H2O + 7,8-Dihydroneopterin 3'-triphosphate  (cytosol)
   Genes: (peg.1458) or (peg.2651)